A KEGG organism pathway
Organism: Listeria monocytogenes 6179 (serotype 1/2a) (Prokaryotes > Bacteria > Bacilli > Listeria)
Projected from a reference pathway through KEGG orthologs, so not all of it need apply to this organism.

[Reaction sequence 1]
(1) Pyruvate + Thiamin diphosphate => 2-(alpha-Hydroxyethyl)thiamine diphosphate. Pyruvate + Thiamin diphosphate <=> 2-(alpha-Hydroxyethyl)thiamine diphosphate + CO2 (R00014, EC 1.2.4.1). Catalysed by pyruvate dehydrogenase E1 component subunit alpha: pdhA (LM6179_01371); pyruvate dehydrogenase E1 component subunit beta: LM6179_01372.
(2) 2-(alpha-Hydroxyethyl)thiamine diphosphate + Enzyme N6-(lipoyl)lysine <=> [Dihydrolipoyllysine-residue acetyltransferase] S-acetyldihydrolipoyllysine + Thiamin diphosphate (R03270, EC 1.2.4.1). Catalysed by pyruvate dehydrogenase E1 component subunit alpha: pdhA; pyruvate dehydrogenase E1 component subunit beta: LM6179_01372.
(3) [Dihydrolipoyllysine-residue acetyltransferase] S-acetyldihydrolipoyllysine <=> Acetyl-CoA + Enzyme N6-(dihydrolipoyl)lysine. Acetyl-CoA + Enzyme N6-(dihydrolipoyl)lysine <=> CoA + [Dihydrolipoyllysine-residue acetyltransferase] S-acetyldihydrolipoyllysine (R02569, EC 2.3.1.12). Catalysed by pyruvate dehydrogenase E2 component (dihydrolipoyllysine-residue acetyltransferase): LM6179_01373.
Alternative to steps 1-3: Pyruvate => Acetyl-CoA. Pyruvate + CoA + NAD+ <=> Acetyl-CoA + CO2 + NADH + H+ (R00209, EC 1.2.1.104). Catalysed by pyruvate dehydrogenase E1 component subunit alpha: pdhA; pyruvate dehydrogenase E1 component subunit beta: LM6179_01372; dihydrolipoyl dehydrogenase: lpdA (LM6179_01374), lpdA (LM6179_02114); pyruvate dehydrogenase E2 component (dihydrolipoyllysine-residue acetyltransferase): LM6179_01373. Alternatively: 2 Reduced ferredoxin + Acetyl-CoA + CO2 + 2 H+ <=> 2 Oxidized ferredoxin + Pyruvate + CoA (R01196, EC 1.2.7.1). Catalysed by pyruvate-ferredoxin/flavodoxin oxidoreductase: nifJ (LM6179_01141). Alternatively: Pyruvate + CoA + Oxidized flavodoxin <=> Acetyl-CoA + CO2 + Reduced flavodoxin (R10866, EC 1.2.8.1). Catalysed by pyruvate-ferredoxin/flavodoxin oxidoreductase: nifJ.
(4) Enzyme N6-(dihydrolipoyl)lysine <=> Enzyme N6-(lipoyl)lysine. Enzyme N6-(dihydrolipoyl)lysine + NAD+ <=> Enzyme N6-(lipoyl)lysine + NADH + H+ (R07618, EC 1.8.1.4). Catalysed by dihydrolipoyl dehydrogenase: lpdA.

[Reaction sequence 2]
(1) Acetyl-CoA <=> Acetyl phosphate. Acetyl-CoA + Orthophosphate <=> CoA + Acetyl phosphate (R00230, EC 2.3.1.8). Catalysed by phosphate acetyltransferase: pta (LM6179_02877).
(2) Acetyl phosphate <=> Acetate. ATP + Acetate <=> ADP + Acetyl phosphate (R00315, EC 2.7.2.1). Catalysed by acetate kinase: LM6179_01475, LM6179_02332.

[Further reactions]
Pyruvate <=> Phosphoenolpyruvate. ATP + Pyruvate + Orthophosphate <=> AMP + Phosphoenolpyruvate + Diphosphate (R00206, EC 2.7.9.1). Catalysed by pyruvate, orthophosphate dikinase: ppdK (LM6179_02637).
Phosphoenolpyruvate => Pyruvate. ATP + Pyruvate <=> ADP + Phosphoenolpyruvate (R00200, EC 2.7.1.40). Catalysed by pyruvate kinase: pyk (LM6179_02321).
Pyruvate => Acetyl phosphate. Pyruvate + Orthophosphate + Oxygen <=> Acetyl phosphate + Hydrogen peroxide + CO2 (R00207, EC 1.2.3.3). Catalysed by pyruvate oxidase: LM6179_01033.
Acetyl phosphate => Acetate. Acetyl phosphate + H2O <=> Acetate + Orthophosphate (R00317, EC 3.6.1.7). Catalysed by acylphosphatase: LM6179_02125.
Acetyl-CoA + Formate <=> Pyruvate. Acetyl-CoA + Formate <=> CoA + Pyruvate (R00212, EC 2.3.1.54). Catalysed by formate C-acetyltransferase: pflB (LM6179_02150), pflB (LM6179_02686).
Acetate <=> Acetyl adenylate. ATP + Acetate <=> Diphosphate + Acetyl adenylate (R00316, EC 6.2.1.1). Catalysed by acetyl-CoA synthetase: LM6179_00134.
Acetyl adenylate <=> Acetyl-CoA. Acetyl adenylate + CoA <=> AMP + Acetyl-CoA (R00236, EC 6.2.1.1). Catalysed by acetyl-CoA synthetase: LM6179_00134.
Acetyl-CoA => Acetoacetyl-CoA. 2 Acetyl-CoA <=> CoA + Acetoacetyl-CoA (R00238, EC 2.3.1.9). Catalysed by acetyl-CoA C-acetyltransferase: LM6179_02158.
Pyruvate => Oxaloacetate. ATP + Pyruvate + HCO3- <=> ADP + Orthophosphate + Oxaloacetate (R00344, EC 6.4.1.1). Catalysed by pyruvate carboxylase: LM6179_01392.
Acetyl-CoA => Malonyl-CoA. ATP + Acetyl-CoA + HCO3- <=> ADP + Orthophosphate + Malonyl-CoA (R00742, EC 6.4.1.2). Catalysed by acetyl-CoA carboxylase, biotin carboxylase subunit: accC (LM6179_02100); acetyl-CoA carboxylase carboxyl transferase subunit alpha: LM6179_02323; acetyl-CoA carboxylase carboxyl transferase subunit beta: accD (LM6179_02324); acetyl-CoA carboxylase biotin carboxyl carrier protein: accB (LM6179_02099).
Acetyl-CoA <=> Acetate. Acetyl-CoA + Propanoate <=> Acetate + Propanoyl-CoA (R00928, EC 2.8.3.1). Catalysed by propionate CoA-transferase: LM6179_02950.
Acetyl-CoA => alpha-Isopropylmalate. alpha-Isopropylmalate + CoA <=> Acetyl-CoA + 3-Methyl-2-oxobutanoic acid + H2O (R01213, EC 2.3.3.13). Catalysed by 2-isopropylmalate synthase: LM6179_02756.
Phosphoenolpyruvate => Pyruvate. Nucleoside triphosphate + Pyruvate <=> NDP + Phosphoenolpyruvate (R02320, EC 2.7.1.40). Catalysed by pyruvate kinase: pyk.
(S)-Malate <=> Fumarate. (S)-Malate <=> Fumarate + H2O (R01082, EC 4.2.1.2). Catalysed by fumarate hydratase, class II: fumC (LM6179_03005).
(S)-Malate => (S)-Lactate. (S)-Malate <=> (S)-Lactate + CO2 (R11074, EC 4.1.1.101). Catalysed by malolactic enzyme: LM6179_02684.
(S)-Lactate <=> Pyruvate. (S)-Lactate + NAD+ <=> Pyruvate + NADH + H+ (R00703, EC 1.1.1.27). Catalysed by L-lactate dehydrogenase: LM6179_00500, LM6179_02280, LM6179_02418.
Acetaldehyde <=> Acetyl-CoA. Acetaldehyde + CoA + NAD+ <=> Acetyl-CoA + NADH + H+ (R00228, EC 1.2.1.10). Catalysed by acetaldehyde dehydrogenase (acetylating): LM6179_01486; acetaldehyde dehydrogenase / alcohol dehydrogenase: lap (LM6179_02386).
Ethanol <=> Acetaldehyde. Ethanol + NAD+ <=> Acetaldehyde + NADH + H+ (R00754, EC 1.1.1.1). Catalysed by acetaldehyde dehydrogenase / alcohol dehydrogenase: lap.
(R)-S-Lactoylglutathione => (R)-Lactate. (R)-S-Lactoylglutathione + H2O <=> Glutathione + (R)-Lactate (R01736, EC 3.1.2.6). Catalysed by hydroxyacylglutathione hydrolase: LM6179_02945.
Methylglyoxal <=> (S)-Lactaldehyde. (S)-Lactaldehyde + NADP+ <=> Methylglyoxal + NADPH + H+ (R02260, EC 1.1.1.283). Catalysed by methylglyoxal/glyoxal reductase: LM6179_01137.
(R)-S-Lactoylglutathione <=> Methylglyoxal. (R)-S-Lactoylglutathione <=> Glutathione + Methylglyoxal (R02530, EC 4.4.1.5). Catalysed by lactoylglutathione lyase: LM6179_00709, LM6179_02638, LM6179_02946.

Name of this pathway: Pyruvate metabolism - Listeria monocytogenes 6179 (serotype 1/2a)
KEGG pathway lmoq00620
Class: Metabolism > Carbohydrate metabolism

[Modules complete in this genome]
Phosphate acetyltransferase-acetate kinase pathway, acetyl-CoA => acetate (M00579)
Pyruvate oxidation, pyruvate => acetyl-CoA (M00307)
